One subsystem of 2702.498 (emmamglass/bacterialvaginosis_interactions), a genome-scale metabolic model of Gardnerella vaginalis: 3 reactions and 4 genes.
The model file names no subsystems; reactions are grouped by the subsystem or pathway that their identifiers have in BiGG, VMH, KEGG or MetaCyc, so a group may be only a fragment of its pathway.
Gene identifiers with a prefix, such as rrs:RoseRS_2559, appear to be sequence matches in KEGG and can belong to other species.

reaction | equation | compartment | EC | gene rule | PMID
ALAR | L-Alanine <=> D-Alanine | cytosol | 5.1.1.1 | rrs:RoseRS_2559 or gva:HMPREF0424_1052 or coa:DR71_1499 | -
ALAALAr | ATP + 2 D-Alanine => ADP + Phosphate + H+ + Ala-Ala | cytosol | 6.3.2.4 | gva:HMPREF0424_1233 | -
D-Alanine:2-oxoglutarate aminotransferase | 2-Oxoglutarate + D-Alanine <=> Pyruvate + D-Glutamate | cytosol | 2.6.1.21 | - | -

Subsystem: D-Alanine metabolism